Gut microbiome atlas model msp_0963c: Phenylalanine, tyrosine and tryptophan biosynthesis
Organism: Campylobacter hominis (metagenomic species pangenome msp_0963c)
17 reactions.
The model file names no subsystems; reactions are grouped by the subsystem or pathway that their identifiers have in BiGG, VMH, KEGG or MetaCyc, so a group may be only a fragment of its pathway.

- L-Serine + indol → H2O + L-Tryptophan in the cytosol. L-Serine hydro-lyase (adding indoleglycerol-phosphate) (EC 4.2.1.20), no gene assigned.
- H+ + Pretyrosine → H2O + CO2 + L-Phenylalanine in the cytosol. L-Arogenate hydro-lyase (decarboxylating) (EC 4.2.1.51, 4.2.1.91), no gene assigned.
- H2O + Phosphoenolpyruvate + D-Erythrose4-phosphate → Phosphate + H+ + DAHP in the cytosol. Phosphoenolpyruvate:D-erythrose-4-phosphate (EC 2.5.1.54, 4.1.2.15), no gene assigned.
- DAHP → Phosphate + H+ + 5-Dehydroquinate in the cytosol. 2-Dehydro-3-deoxy-D-arabino-heptonate 7-phosphate phosphate-lyase (EC 4.2.3.4, 4.6.1.3), no gene assigned.
- 5-Dehydroquinate → H2O + 3-Dehydroshikimate in the cytosol. 3-Dehydroquinate hydro-lyase (EC 4.2.1.10), no gene assigned.
- Glyceraldehyde3-phosphate + indol → Indoleglycerol phosphate in the cytosol. (1S,2R)-1-C-(indol-3-yl)glycerol 3-phosphate (EC 4.1.2.8, 4.2.1.20), no gene assigned.
- ATP + Shikimate → ADP + 3-phosphoshikimate in the cytosol. ATP:shikimate 3-phosphotransferase (EC 2.7.1.71), no gene assigned.
- Phosphoenolpyruvate + 3-phosphoshikimate ⇌ Phosphate + H+ + 5-O--1-Carboxyvinyl-3-phosphoshikimate in the cytosol. Phosphoenolpyruvate:3-phosphoshikimate (EC 2.5.1.19), no gene assigned.
- 5-O--1-Carboxyvinyl-3-phosphoshikimate → Phosphate + H+ + Chorismate in the cytosol. 5-O-(1-Carboxyvinyl)-3-phosphoshikimate phosphate-lyase (EC 4.2.3.5), no gene assigned.
- NH3 + Chorismate → H2O + Pyruvate + H+ + Anthranilate in the cytosol. Chorismate pyruvate-lyase (amino-accepting) (EC 4.1.3.27), no gene assigned.
- Anthranilate + PRPP → PPi + N-5-phosphoribosyl-anthranilate in the cytosol. N-(5-Phospho-D-ribosyl)anthranilate:pyrophosphate (EC 2.4.2.18), no gene assigned.
- N-5-phosphoribosyl-anthranilate ⇌ 1-(2-carboxyphenylamino)-1-deoxyribulose 5-phosphate in the cytosol. N-(5-Phospho-beta-D-ribosyl)anthranilate ketol-isomerase (EC 5.3.1.24), no gene assigned.
- H+ + 1-(2-carboxyphenylamino)-1-deoxyribulose 5-phosphate → H2O + CO2 + Indoleglycerol phosphate in the cytosol. 1-(2-Carboxyphenylamino)-1-deoxy-D-ribulose-5-phosphate (EC 4.1.1.48), no gene assigned.
- L-Glutamine + Chorismate → Pyruvate + L-Glutamate + H+ + Anthranilate in the cytosol. Chorismate pyruvate-lyase (amino-accepting) (EC 4.1.3.27), no gene assigned.
- Chorismate → Prephenate in the cytosol. Chorismate pyruvatemutase (EC 5.4.99.5), no gene assigned.
- H+ + Prephenate → H2O + CO2 + Phenylpyruvate in the cytosol. Prephenate hydro-lyase (decarboxylating) (EC 4.2.1.51, 4.2.1.91), no gene assigned.
- NAD + Prephenate → NADH + CO2 + p-hydroxyphenylpyruvate in the cytosol. Prephenate:NAD+ oxidoreductase(decarboxylating) (EC 1.3.1.12, 1.3.1.43, 1.3.1.52), no gene assigned.